Serinicoccus-marinus (paromita98/RECONSTRUCTION-OF-GENOME-SCALE-METABOLIC-MODEL): 1,4-dichlorobenzene degradation
Organism: Serinicoccus marinus
3 reactions and 4 genes.

reaction | equation | compartment | EC | gene rule | PMID
rxn02141_c0: 3-oxoadipate:NAD+ oxidoreductase | H+ + NADH + Maleylacetate → NAD + 3-Oxoadipate | cytosol | 1.3.1.32 | NZ_CP043808_1_1169361_1170830 or NZ_CP043808_1_118565_117198 or NZ_CP043808_1_1233613_1234986 or NZ_CP043808_1_1243233_1244681 | -
rxn02142_c0: 3-oxoadipate:NADP+ oxidoreductase | H+ + NADPH + Maleylacetate → NADP + 3-Oxoadipate | cytosol | 1.3.1.32 | NZ_CP043808_1_1169361_1170830 or NZ_CP043808_1_118565_117198 or NZ_CP043808_1_1233613_1234986 or NZ_CP043808_1_1243233_1244681 | -
rxn16086_c0: maleylacetate reductase | H+ + NADH + 5-Methylmaleylacetate → NAD + 2-Methyl-3-oxoadipate | cytosol | 1.3.1.32 | NZ_CP043808_1_1169361_1170830 or NZ_CP043808_1_118565_117198 or NZ_CP043808_1_1233613_1234986 or NZ_CP043808_1_1243233_1244681 | -

Genes: NZ_CP043808_1_1169361_1170830, NZ_CP043808_1_118565_117198, NZ_CP043808_1_1233613_1234986, NZ_CP043808_1_1243233_1244681